One subsystem of AGORA2 Acinetobacter baumannii AYE, a genome-scale metabolic model of Acinetobacter baumannii AYE, version 2.01: 4 reactions and 6 genes.

1. 2,5-dioxopentanoate:NADP+ 5-oxidoreductase, EC 1.2.1.3, 1.2.1.26
   2,5-Dioxopentanoate + H2O + NADP+ <=> 2-Oxoglutarate + 2 H+ + NADPH  (cytosol)
   Genes: ABAYE_RS11995 or ABAYE_RS08955 or ABAYE_RS09210

2. arabinose-5-phosphate isomerase, EC 5.3.1.13
   D-ribulose 5-phosphate(2-) <=> D-Arabinose 5-phosphate  (cytosol)
   Genes: ABAYE_RS12520

3. L-ribulose-5-phosphate 3-epimerase, EC 5.1.3.22, 5.-.-.-
   L-Ribulose 5-phosphate <=> L-Xylulose 5-phosphate  (cytosol)
   Genes: 509173.8.2996_38.peg

4. D-Xylonate hydro-lyase, EC 4.2.1.82
   D-Xylonate => 2-Dehydro-3-deoxy-D-xylonate + H2O  (cytosol)
   Genes: ABAYE_RS09215

Genes: ABAYE_RS11995, ABAYE_RS08955, ABAYE_RS09210, ABAYE_RS12520, 509173.8.2996_38.peg, ABAYE_RS09215

Subsystem: Pentose and glucuronate interconversions